Sterol Biosynthesis in Saccharomyces cerevisiae S288C
Subsystem of Results_151015_negative_control_0.25_iMM904_NADcorrected_1127_FTHFLm_g_m_n_c (tlawrence3/Tasmanian-Devil), a genome-scale metabolic model of Saccharomyces cerevisiae S288C. It holds 4 reactions and 5 genes.
The model file names no subsystems; reactions are grouped by the subsystem or pathway that their identifiers have in BiGG, VMH, KEGG or MetaCyc, so a group may be only a fragment of its pathway.

1. Hydroxymethylglutaryl CoA reductase (R_HMGCOAR), EC 1.1.1.34
   Coenzyme_A + R Mevalonate <-> Hydroxymethylglutaryl_CoA  (cytosol)
   Genes: HMG2 or HMG1

2. Mevalonate kinase  ctp (R_MEVK2), EC 2.7.1.36
   R Mevalonate -> R 5 Phosphomevalonate  (cytosol)
   Genes: ERG12

3. Phosphomevalonate kinase (R_PMEVK), EC 2.7.4.2
   R 5 Phosphomevalonate -> R 5 Diphosphomevalonate  (cytosol)
   Genes: ERG8

4. Diphosphomevalonate decarboxylase (R_DPMVD), EC 4.1.1.33
   R 5 Diphosphomevalonate -> CO2 + Isopentenyl_diphosphate  (cytosol)
   Genes: MVD1

Genes: MVD1, HMG2, HMG1, ERG12, ERG8